Glycerol and Glycerol-3-phosphate Uptake and Utilization in an organism or community that the file does not name
Subsystem of iLca334_548 (Fxe/biomodels), a genome-scale metabolic model of an organism or community that the file does not name. It holds 4 reactions and 10 genes.

1. sn-Glycero-3-phosphocholine glycerophosphohydrolase, EC 3.1.4.2, 3.1.4.46
   H2O + Glycerophosphocholine <-> Glycerol-3-phosphate + Choline  (cytoplasm)
   Genes: (peg1702) or (peg806) or (peg2690)

2. sn-Glycero-3-phosphoethanolamine glycerophosphohydrolase, EC 3.1.4.2, 3.1.4.46
   H2O + Glycerophosphoethanolamine <-> Glycerol-3-phosphate + Aminoethanol  (cytoplasm)
   Genes: (peg1702) or (peg806) or (peg2690)

3. Glycerophosphodiester phosphodiesterase (Glycerophosphoglycerol), EC 3.1.4.46
   H2O + Glycerophosphoglycerol <-> Glycerol-3-phosphate + Glycerol  (cytoplasm)
   Genes: (peg1702) or (peg806) or (peg2690)

4. sn-Glycerol ABC transport, EC 3.6.3.20, 7.6.2.j
   H2O [cytoplasm] + ATP [cytoplasm] + Glycerol-3-phosphate [extracellular] -> ADP [cytoplasm] + Phosphate [cytoplasm] + H+ [cytoplasm] + Glycerol-3-phosphate [cytoplasm]
   Genes: (peg2692 and peg2693 and peg2694 and peg2695) or (peg947) or (peg2774) or (peg300)